Lactobacillus rhamnosus 2166 (Tjmoutinho/Lactobacillus): Tryptophan metabolism
Organism: Lacticaseibacillus rhamnosus
4 reactions and 3 genes.
The model file names no subsystems; reactions are grouped by the subsystem or pathway that their identifiers have in BiGG, VMH, KEGG or MetaCyc, so a group may be only a fragment of its pathway.

- H2O + NADP + 5-(2'-Formylethyl)-4,6-dihydroxypicolinate <-> NADPH + 2 H+ + 5-(2'-Carboxyethyl)-4,6-dihydroxypicolinate in the cytosol. rxn03366 (EC 1.2.1.-), encoded by 1381116_._3_._peg_._2075.
- H2O + NAD + 5-(2'-Formylethyl)-4,6-dihydroxypicolinate <-> NADH + 2 H+ + 5-(2'-Carboxyethyl)-4,6-dihydroxypicolinate in the cytosol. rxn03365 (EC 1.2.1.-), encoded by 1381116_._3_._peg_._2075.
- NAD + CoA + H+ + 2-Oxoadipate <-> NADH + CO2 + Glutaryl-CoA in the cytosol. 2-oxoadipate dehydrogenase complex (EC 1.2.4.2, 1.8.1.4, 2.3.1.61), encoded by 1381116_._3_._peg_._2912.
- H2O + Indole-3-acetamide -> NH3 + Indoleacetate in the cytosol. Indole-3-acetamide amidohydrolase (EC 3.5.1.4), encoded by 1381116_._3_._peg_._3280.

Genes: 1381116_._3_._peg_._2075, 1381116_._3_._peg_._2912, 1381116_._3_._peg_._3280